iCN718 strain model 470.2423: Glycine, serine and threonine metabolism
Organism: Acinetobacter baumannii strain 470.2423
20 reactions and 36 genes.

1. Aspartate kinase (ASPK), EC 2.7.2.4
   L-Aspartate + ATP C10H12N5O13P3 => 4-Phospho-L-aspartate + ADP C10H12N5O10P2  (cytosol)
   Genes: ABAYE2596

2. Aspartate-semialdehyde dehydrogenase (ASAD), EC 1.2.1.11
   4-Phospho-L-aspartate + H+ + NADPH => L-Aspartate 4-semialdehyde + NADP+ + Phosphate  (cytosol)
   Genes: ABAYE3348

3. Homoserine kinase (HSK), EC 2.7.1.39
   ATP C10H12N5O13P3 + L-Homoserine => ADP C10H12N5O10P2 + H+ + O-Phospho-L-homoserine  (cytosol)
   Genes: ABAYE0244

4. Threonine synthase (THRS), EC 4.2.3.1
   H2O + O-Phospho-L-homoserine => Phosphate + L-Threonine  (cytosol)
   Genes: ABAYE3531

5. L-threonine deaminase (THRD_L), EC 4.3.1.19
   L-Threonine => 2-Oxobutanoate + Ammonium  (cytosol)
   Genes: ABAYE0691 or ABAYE1083 or ABAYE1649

6. Threonyl-tRNA synthetase (THRTRS), EC 6.1.1.3
   ATP C10H12N5O13P3 + L-Threonine + TRNA(Thr) => AMP C10H12N5O7P + Diphosphate + L-Threonyl-tRNA(Thr)  (cytosol)
   Genes: ABAYE3169

7. Phosphoglycerate dehydrogenase (PGCD), EC 1.1.1.95
   3-Phospho-D-glycerate + NAD+ => 3-Phosphohydroxypyruvate + H+ + NADH  (cytosol)
   Genes: ABAYE0332

8. Phosphoserine transaminase (PSERT), EC 2.6.1.52
   3-Phosphohydroxypyruvate + L-Glutamate => 2-Oxoglutarate + O-Phospho-L-serine  (cytosol)
   Genes: ABAYE0877

9. DABAAT, EC 2.6.1.76
   L-2,4-Diaminobutanoate + 2-Oxoglutarate + 2 H+ => L-Aspartate 4-semialdehyde + L-Glutamate  (cytosol)
   Genes: ABAYE1026

10. Phosphoserine phosphatase (L-serine) (PSP_L), EC 3.1.3.3
   H2O + O-Phospho-L-serine => Phosphate + L-Serine  (cytosol)
   Genes: ABAYE0098

11. L-serine deaminase (SERD_L), EC 4.3.1.15, 4.3.1.17, 4.3.1.19
   L-Serine <=> Ammonium + Pyruvate  (cytosol)
   Genes: ABAYE2377 or (ABAYE0691 or ABAYE1083 or ABAYE1649)

12. D-serine deaminase (SERD_D), EC 4.3.1.18
   D-Serine <=> Ammonium + Pyruvate  (cytosol)
   Genes: ABAYE2819

13. Seryl-tRNA synthetase (SERTRS), EC 6.1.1.11
   ATP C10H12N5O13P3 + L-Serine + TRNA(Ser) => AMP C10H12N5O7P + Diphosphate + L-Seryl-tRNA(Ser)  (cytosol)
   Genes: ABAYE0757

14. Glycine hydroxymethyltransferase, reversible (GHMT2r), EC 2.1.2.1
   L-Serine + 5,6,7,8-Tetrahydrofolate <=> Glycine + H2O + 5,10-Methylenetetrahydrofolate  (cytosol)
   Genes: ABAYE2577 or ABAYE2646

15. Glycyl-tRNA synthetase (GLYTRS), EC 6.1.1.14
   ATP C10H12N5O13P3 + Glycine + TRNA(Gly) => AMP C10H12N5O7P + Glycyl-tRNA(Gly) + Diphosphate  (cytosol)
   Genes: ABAYE0367 and ABAYE0368

16. Dihydrolipoamide dehydrogenase (LPD5)
   Dihydrolipoyl carrier protein LarG + NAD+ => H+ + Lipoyl carrier protein LarG + NADH  (cytosol)
   Genes: ABAYE0505 or ABAYE0782 or ABAYE1945

17. Betaine-aldehyde dehydrogenase (BETALDHx), EC 1.2.1.8
   Betaine aldehyde + H2O + NAD+ => Glycine betaine + 2 H+ + NADH  (cytosol)
   Genes: ABAYE1066 or ABAYE2867

18. BEF
   Betaine aldehyde + FAD + H2O => FADH2 + Glycine betaine + 2 H+  (cytosol)
   Genes: ABAYE2868

19. CAOPT
   Aminoacetone + O2 <=> Hydrogen peroxide + Methylglyoxal + Ammonia  (cytosol)
   Genes: tynA

20. Aldose reductase (methylglyoxal) (ALR2), EC 1.1.1, 1.1.1.-
   H+ + Methylglyoxal + NADPH => Acetol cytosol + NADP+  (cytosol)
   Genes: ABAYE0043 or ABAYE0109 or ABAYE0479 or ABAYE1356 or ABAYE2589 or ABAYE2607 or ABAYE2613 or ABAYE2845 or ABAYE3187 or ABAYE3378

Genes: ABAYE2596, ABAYE3348, ABAYE0244, ABAYE3531, ABAYE0332, ABAYE0505, ABAYE0782, ABAYE1945, ABAYE2377, ABAYE0691, ABAYE1083, ABAYE1649, ABAYE3169, ABAYE0757, ABAYE0367, ABAYE0368, ABAYE1026, ABAYE1066, ABAYE2867, ABAYE0043, ABAYE0109, ABAYE0479, ABAYE1356, ABAYE2589, ABAYE2607, ABAYE2613, ABAYE2845, ABAYE3187, ABAYE3378, ABAYE2819, ABAYE2868, tynA, ABAYE2577, ABAYE2646, ABAYE0098, ABAYE0877